Fructose and mannose metabolism in Clostridium papyrosolvens C7
Subsystem of AGORA2 Clostridium papyrosolvens C7, a genome-scale metabolic model of Clostridium papyrosolvens C7, version 2.01. It holds 11 reactions and 16 genes.

1. D-Fructose 1-Phosphate D-Glyceraldehyde-3-Phosphate-Lyase (FBA2), EC 4.1.2.13
   D-Fructose 1-phosphate ⇌ Dihydroxyacetone phosphate + D-Glyceraldehyde  (cytosol)
   Genes: L323_RS30975
   Rhea 30854; KEGG R02568; MetaNetX MNXR99460

2. mannose-1-phosphate guanylyltransferase (MAN1PT), EC 2.7.7.13
   GTP + H+ + D-Mannose 1-phosphate → GDP-alpha-D-mannose(2-) + Diphosphate  (cytosol)
   Genes: L323_RS25790 or L323_RS24025
   Rhea 15232; KEGG R00885; MetaNetX MNXR101375

3. GDP-D-Mannose Dehydratase (GMAND), EC 4.2.1.47
   GDP-alpha-D-mannose(2-) → GDP-4-dehydro-6-deoxy-alpha-D-mannose(2-) + H2O  (cytosol)
   Genes: L323_RS23660
   Rhea 23823; KEGG R00888; MetaNetX MNXR100377

4. GDP-L-Fucose Synthase (GFUCS), EC 1.1.1.271
   GDP-4-dehydro-6-deoxy-alpha-D-mannose(2-) + H+ + NADPH → GDP-L-fucose(2-) + NADP+  (cytosol)
   Genes: L323_RS23665
   Rhea 18888; KEGG R05692; MetaNetX MNXR100108

5. Mannose-1-Phosphate Guanylyltransferase (GDP) (MAN1PT2), EC 2.7.7.22
   GDP + H+ + D-Mannose 1-phosphate → GDP-alpha-D-mannose(2-) + phosphate  (cytosol)
   Genes: L323_RS23720 or L323_RS0120905
   Rhea 12908; KEGG R00883; MetaNetX MNXR101376

6. Alpha-galactosidase (EC 3.2.1.22) (MANA4)
   H2O + mannotriose (beta-1,4) ⇌ D-Galactose + Melibiose  (cytosol)
   Genes: L323_RS23580 or L323_RS37335
   MetaNetX MNXR79744

7. Phosphomannomutase (PMANM), EC 5.4.2.8
   D-Mannose 1-phosphate ⇌ D-Mannose 6-phosphate  (cytosol)
   Genes: L323_RS25790 or L323_RS37135 or L323_RS24025
   Rhea 11143; KEGG R01818; MetaNetX MNXR101729

8. Mannose-6-Phosphate Isomerase (MAN6PI), EC 5.3.1.8
   D-Mannose 6-phosphate ⇌ D-Fructose 6-phosphate  (cytosol)
   Genes: L323_RS30340
   KEGG R01819; MetaNetX MNXR101382

9. D-Sorbitol Dehydrogenase (D-Fructose Producing) (SBTD_D2), EC 1.1.1.14, 1.1.1.15
   NAD+ + D-glucitol → D-Fructose + H+ + NADH  (cytosol)
   Genes: L323_RS30595 or L323_RS33425
   KEGG R00875; MetaNetX MNXR104283

10. Hexokinase (D-Fructose:ATP) (HEX7), EC 2.7.1.1, 2.7.1.4
   ATP + D-Fructose → ADP + D-Fructose 6-phosphate + H+  (cytosol)
   Genes: L323_RS33600 or L323_RS34535
   KEGG R00867; MetaNetX MNXR100614

11. xylose isomerase (XYLI2), EC 5.3.1.5
   D-glucose ⇌ D-Fructose  (cytosol)
   Genes: L323_RS23600
   MetaNetX MNXR93649

Genes: L323_RS30975, L323_RS23665, L323_RS23660, L323_RS33600, L323_RS34535, L323_RS25790, L323_RS24025, L323_RS23720, L323_RS0120905, L323_RS30340, L323_RS23580, L323_RS37335, L323_RS37135, L323_RS30595, L323_RS33425, L323_RS23600